One subsystem of 895_or_mb1_mdr_rdr_dp_mb2_lib_bz_fix (JorgeAEP/JorgeEspejel_MasterThesis), a genome-scale metabolic model of an organism or community that the file does not name: 12 reactions and 18 genes.
The model file names no subsystems; reactions are grouped by the subsystem or pathway that their identifiers have in BiGG, VMH, KEGG or MetaCyc, so a group may be only a fragment of its pathway.

- Nicotinamide adenine dinucleotide phosphate + D-Serine <=> 2-Aminomalonate semialdehyde + H+ + Nicotinamide adenine dinucleotide phosphate - reduced in the cytosol. D-serine dehydrogenase, encoded by OKGECE_02487.
- Nicotinamide adenine dinucleotide phosphate + L-Serine <=> 2-Aminomalonate semialdehyde + H+ + Nicotinamide adenine dinucleotide phosphate - reduced in the cytosol. L-serine dehydrogenase (EC 1.1.1.276), encoded by OKGECE_02487 or OKGECE_03676.
- L-Aspartate 4-semialdehyde + H+ + Nicotinamide adenine dinucleotide - reduced => L-Homoserine + Nicotinamide adenine dinucleotide in the cytosol. Homoserine dehydrogenase  NADH   irreversible (EC 1.1.1.3), encoded by OKGECE_02283.
- 3-Phospho-D-glycerate + Nicotinamide adenine dinucleotide => 3-Phosphohydroxypyruvate + H+ + Nicotinamide adenine dinucleotide - reduced in the cytosol. Phosphoglycerate dehydrogenase (EC 1.1.1.95), encoded by OKGECE_01843 or OKGECE_03696.
- 3-Phosphohydroxypyruvate + L-Glutamate => 2-Oxoglutarate + O-Phospho-L-serine in the cytosol. Phosphoserine transaminase (EC 2.6.1.52), encoded by OKGECE_03695.
- H2O + O-Phospho-L-serine => Phosphate + L-Serine in the cytosol. Phosphoserine phosphatase (L-serine) (EC 3.1.3.3), encoded by OKGECE_01650.
- L-Serine + 5,6,7,8-Tetrahydrofolate <=> Glycine + H2O + 5,10-Methylenetetrahydrofolate in the cytosol. Glycine hydroxymethyltransferase, reversible (EC 2.1.2.1), encoded by OKGECE_00646 or OKGECE_02423.
- Acetyl-CoA + Glycine <=> L-2-Amino-3-oxobutanoate + Coenzyme A in the cytosol. Glycine C-acetyltransferase (EC 2.3.1.29, 2.3.1.37), encoded by OKGECE_00755.
- L-Serine => Ammonium + Pyruvate in the cytosol. L-serine deaminase (EC 4.3.1.15, 4.3.1.17, 4.3.1.19), encoded by OKGECE_00651 or OKGECE_00931 or OKGECE_01578.
- H2O + O2 + Sarcosine => Formaldehyde + Glycine + Hydrogen peroxide in the cytosol. Sarcosine oxidase (EC 1.5.3.1), encoded by OKGECE_00647 and OKGECE_00648 and OKGECE_00649.
- D-Serine => Ammonium + Pyruvate in the cytosol. D-serine deaminase (EC 4.3.1.18), encoded by OKGECE_03104.
- Nicotinamide adenine dinucleotide + L-Threonine => L-2-Amino-3-oxobutanoate + H+ + Nicotinamide adenine dinucleotide - reduced in the cytosol. L-threonine dehydrogenase (EC 1.1.1.103), encoded by OKGECE_01113.

Subsystem: Glycine and Serine Metabolism